Nucleotide salvage pathway in Neisseria flavescens SK114
Subsystem of AGORA 1.03 Neisseria flavescens SK114, a genome-scale metabolic model of Neisseria flavescens SK114. It holds 4 reactions and 3 genes.

reaction | equation | compartment | EC | gene rule | PMID
ADPT: Adenine Phosphoribosyltransferase | Adenine + 5-Phospho-alpha-D-ribose 1-diphosphate => AMP + Diphosphate | cytosol | 2.4.2.7, 2.4.2.8 | g.2606.peg.107 | -
GUAPRT: Guanine Phosphoribosyltransferase | Guanine + 5-Phospho-alpha-D-ribose 1-diphosphate => GMP + Diphosphate | cytosol | 2.4.2.22, 2.4.2.7, 2.4.2.8 | g.2606.peg.1194 | -
HXPRT: Hypoxanthine Phosphoribosyltransferase (Hypoxanthine) | Hypoxanthine + 5-Phospho-alpha-D-ribose 1-diphosphate => IMP + Diphosphate | cytosol | 2.4.2.8 | g.2606.peg.1194 | -
UPPRT: uracil phosphoribosyltransferase | 5-Phospho-alpha-D-ribose 1-diphosphate + uracil => Diphosphate + UMP | cytosol | 2.4.2.9 | g.2606.peg.246 and unknown gene | -